iY75_1357 (pascalaldo/bigg_models_data): Glutamate Metabolism
Organism: an organism or community that the file does not name
6 reactions and 10 genes.

- L-Glutamine + H2O → Ammonium + L-Glutamate in the periplasm. glutaminase (EC 1.4.1.13, 1.4.7.1, 3.5.1.2), encoded by Y75_p2887.
- Ammonium + ATP + L-Glutamate → L-Glutamine + Phosphate + ADP + H+ in the cytosol. glutamine synthetase (EC 6.3.1.2), encoded by Y75_p3316 or Y75_p1272.
- L-Glutamine + H2O → L-Glutamate + Ammonium in the cytosol. glutaminase (EC 1.4.1.13, 1.4.7.1, 3.5.1.2), encoded by Y75_p1787 or Y75_p0472 or Y75_p1499.
- L-Glutamate + H+ → CO2 + 4-Aminobutanoate in the cytosol. Glutamate Decarboxylase (EC 4.1.1.15), encoded by Y75_p1469.
- NADP+ + H2O + L-Glutamate ⇌ 2-Oxoglutarate + Ammonium + NADPH + H+ in the cytosol. glutamate dehydrogenase (NADP) (EC 1.4.1.13, 1.4.1.3, 1.4.1.4), encoded by Y75_p1736.
- 2-Oxoglutarate + L-Glutamine + NADPH + H+ → NADP+ + 2 L-Glutamate in the cytosol. glutamate synthase (NADPH) (EC 1.4.1.13), encoded by Y75_p3132 and Y75_p3133.